One subsystem of Lactobacillus paralimentarius strain KACC 16343 (Tjmoutinho/Lactobacillus), a genome-scale metabolic model of Companilactobacillus paralimentarius: 3 reactions and 9 genes.
The model file names no subsystems; reactions are grouped by the subsystem or pathway that their identifiers have in BiGG, VMH, KEGG or MetaCyc, so a group may be only a fragment of its pathway.

reaction | equation | compartment | EC | gene rule | PMID
beta-D-Galactosyl-1,4-beta-D-glucosylceramide galactohydrolase | H2O + LacCer <=> Galactose + Glucocerebroside | cytosol | 3.2.1.23 | 83526_._4_._peg_._1516 or 83526_._4_._peg_._257 or 83526_._4_._peg_._39 | -
beta-D-Galactosyl-1,4-beta-D-glucosylceramide galactohydrolase | H2O + LacCer <=> beta D-Galactose + Glucocerebroside | cytosol | 3.2.1.23 | 83526_._4_._peg_._1516 or 83526_._4_._peg_._257 or 83526_._4_._peg_._39 | -
Acylneuraminyl hydrolase | Neu5Ac + Cerebroside <=> H2O + GM4 | cytosol | 3.2.1.18 | 83526_._4_._peg_._1258 or 83526_._4_._peg_._1511 or 83526_._4_._peg_._1944 or 83526_._4_._peg_._2305 or 83526_._4_._peg_._2599 or 83526_._4_._peg_._741 | -

Subsystem: Sphingolipid metabolism